Carbohydrates and related molecules in Lactobacillus gasseri ATCC 33323 JCM 1131
Subsystem of EMBL GEMs Lactobacillus gasseri ATCC 33323 JCM 1131, a genome-scale metabolic model of Lactobacillus gasseri ATCC 33323 JCM 1131. It holds 11 reactions and 8 genes.
The model file names no subsystems; reactions are grouped by the subsystem or pathway that their identifiers have in BiGG, VMH, KEGG or MetaCyc, so a group may be only a fragment of its pathway.

- L-Arabinose + H+ + NADPH <=> NADP+ + L Arabinitol in the cytosol. Arabinose reductase (EC 1.1.1.2, 1.1.1.21), encoded by LGAS_RS07635.
- H2O + Cellobiose => 2 D-Glucose in the extracellular space. Beta glucosidase  cellobiose (EC 3.2.1.21, 3.2.1.74), encoded by LGAS_RS08205.
- H2O + Alpha Methyl D glucoside => D-Glucose + Methanol in the extracellular space. Beta glucosidase  methyl alpha D glucoside (EC 3.2.1.21), encoded by LGAS_RS08205.
- H2O + Beta Methylglucoside => D-Glucose + Methanol in the extracellular space. Beta glucosidase (EC 3.2.1.21), encoded by LGAS_RS08205.
- 2 Glyoxylate + H+ => CO2 + 2 Hydroxy 3 oxopropanoate in the cytosol. Glyoxalate carboligase (EC 4.1.1.47), encoded by spxB.
- (R)-Glycerate + NAD+ <=> H+ + NADH + 2 Hydroxy 3 oxopropanoate in the cytosol. 2 hydroxy 3 oxopropionate reductase  NAD (EC 1.1.1, 1.1.1.60), encoded by WP_003653026.1.
- ATP + D Gluconate => 6-Phospho-D-gluconate + ADP + H+ in the cytosol. Gluconokinase (EC 2.7.1.12), encoded by LGAS_RS01705.
- ATP + 2-Inosose => ADP + Dihydroxyacetone phosphate + 2 H+ + Malonate semialdehyde in the cytosol. Inositol catabolic reactions  lumped, no gene assigned.
- 2 H2O + Dextrin => 2 D-Glucose in the cytosol. Maltodextrin glucosidase  dextrin, encoded by LGAS_RS01090.
- Beta D glucose 6 phosphate <=> Beta D Glucose 1 phosphate in the cytosol. B phosphoglucomutase (EC 5.4.2.6), encoded by pgmB.
- H2O + Salicin 6-phosphate => D-Glucose 6-phosphate + 2 Hydroxymethyl phenol in the cytosol. Salicin 6 phosphate glucohydrolase (EC 3.2.1.86), encoded by LGAS_RS00905.

Genes: LGAS_RS07635, LGAS_RS08205, spxB, LGAS_RS01705, WP_003653026.1, LGAS_RS01090, pgmB, LGAS_RS00905